One subsystem of AGORA2 Dorea longicatena DSM 13814, a genome-scale metabolic model of Dorea longicatena DSM 13814, version 2.01: 3 reactions and 5 genes.

reaction | equation | compartment | EC | gene rule | PMID
2-Oxobutanoate formate lyase | 2-Oxobutanoate + CoA → Formate + Propanoyl-CoA | cytosol | 2.3.1.54 | 411462.6.peg.169 or 411462.6.peg.2764 or 411462.6.peg.653 | -
Phosphate acetyltransferase | phosphate + Propanoyl-CoA → CoA + Propanoyl phosphate | cytosol | 2.3.1.8 | 411462.6.peg.597 | -
Propionate kinase | ADP + Propanoyl phosphate ⇌ ATP + Propionate | cytosol | 2.7.2.1 | 411462.6.peg.596 | -

Genes: 411462.6.peg.169, 411462.6.peg.2764, 411462.6.peg.653, 411462.6.peg.596, 411462.6.peg.597

Subsystem: Propanoate metabolism